A KEGG organism pathway
Organism: Amycolatopsis roodepoortensis (Prokaryotes > Bacteria > Actinomycetota > Amycolatopsis)
Derived from the reference map by orthology, which does not show that the pathway is active here.

[Reaction sequence 1 (genes listed for only part of it)]
1. Catechol => 2-Hydroxymuconate semialdehyde. Reaction R00816. No gene is listed for this step.
2. 2-Hydroxymuconate semialdehyde => 2-Hydroxymuconate. 2-Hydroxymuconate semialdehyde + NAD+ + H2O <=> 2-Hydroxymuconate + NADH + H+ (R02762, EC 1.2.1.85). Catalysed by aminomuconate-semialdehyde/2-hydroxymuconate-6-semialdehyde dehydrogenase: NQK81_00845.
3. 2-Hydroxymuconate <=> gamma-Oxalocrotonate (R03966, EC 5.3.2.6). Catalysed by 4-oxalocrotonate tautomerase: NQK81_23250, NQK81_41835.
4. gamma-Oxalocrotonate => 2-Hydroxy-2,4-pentadienoate. gamma-Oxalocrotonate <=> 2-Hydroxy-2,4-pentadienoate + CO2 (R02602, EC 4.1.1.77). Catalysed by 2-oxo-3-hexenedioate decarboxylase: NQK81_00865, NQK81_28575.
5. 2-Hydroxy-2,4-pentadienoate => 4-Hydroxy-2-oxopentanoate. 2-Hydroxy-2,4-pentadienoate + H2O <=> 4-Hydroxy-2-oxopentanoate (R02601, EC 4.2.1.80). Catalysed by 2-keto-4-pentenoate hydratase: NQK81_00850, NQK81_28570.
6. 4-Hydroxy-2-oxopentanoate => Pyruvate + Acetaldehyde. Acetaldehyde + Pyruvate <=> 4-Hydroxy-2-oxopentanoate (R00750, EC 4.1.3.39). Catalysed by 4-hydroxy 2-oxovalerate aldolase: dmpG (NQK81_00860), dmpG (NQK81_04125).
7. Acetaldehyde => Acetyl-CoA. Acetaldehyde + CoA + NAD+ <=> Acetyl-CoA + NADH + H+ (R00228, EC 1.2.1.10). Catalysed by acetaldehyde dehydrogenase: NQK81_00855, NQK81_04130.
8. New starting compound: 4-Methylcatechol => 2-Hydroxy-5-methyl-cis,cis-muconic semialdehyde. Reaction R05295. No gene is listed for this step.
9. 2-Hydroxy-5-methyl-cis,cis-muconic semialdehyde => 2-Hydroxy-5-methyl-cis,cis-muconate. 2-Hydroxy-5-methyl-cis,cis-muconic semialdehyde + NAD+ + H2O <=> 2-Hydroxy-5-methyl-cis,cis-muconate + NADH + H+ (R05353, EC 1.2.1.85). Catalysed by aminomuconate-semialdehyde/2-hydroxymuconate-6-semialdehyde dehydrogenase: NQK81_00845.
10. 2-Hydroxy-5-methyl-cis,cis-muconate <=> 2-Oxo-5-methyl-cis-muconate (R05389, EC 5.3.2.6). Catalysed by 4-oxalocrotonate tautomerase: NQK81_23250, NQK81_41835.
11. 2-Oxo-5-methyl-cis-muconate => 2-Hydroxy-cis-hex-2,4-dienoate. 2-Oxo-5-methyl-cis-muconate <=> 2-Hydroxy-cis-hex-2,4-dienoate + CO2 (R05374, EC 4.1.1.77). Catalysed by 2-oxo-3-hexenedioate decarboxylase: NQK81_00865, NQK81_28575.
12. 2-Hydroxy-cis-hex-2,4-dienoate => 4-Hydroxy-2-oxohexanoic acid. Reaction R05864. No gene is listed for this step.
13. 4-Hydroxy-2-oxohexanoic acid => Pyruvate + Propanal. Reaction R05298. No gene is listed for this step.
14. Propanal => Propanoyl-CoA. Reaction R09097. No gene is listed for this step.

[Reaction sequence 2 (genes listed for only part of it)]
1. Catechol => cis,cis-Muconate. Catechol + Oxygen <=> cis,cis-Muconate (R00817, EC 1.13.11.1). Catalysed by catechol 1,2-dioxygenase: catA (NQK81_39920).
2. cis,cis-Muconate => (S)-5-Oxo-2,5-dihydrofuran-2-acetate. Reaction R06989. No gene is listed for this step.
3. (S)-5-Oxo-2,5-dihydrofuran-2-acetate <=> 2-Oxo-2,3-dihydrofuran-5-acetate (R06990, EC 5.3.3.4). Catalysed by muconolactone D-isomerase: catC (NQK81_39915).
4. 2-Oxo-2,3-dihydrofuran-5-acetate => 3-Oxoadipate. 2-Oxo-2,3-dihydrofuran-5-acetate + H2O <=> 3-Oxoadipate (R02991, EC 3.1.1.24). Catalysed by 3-oxoadipate enol-lactonase: pcaD (NQK81_36590).

[Further reactions]
- trans-Cinnamate => cis-3-(3-Carboxyethenyl)-3,5-cyclohexadiene-1,2-diol. trans-Cinnamate + Oxygen + NADH + H+ <=> cis-3-(3-Carboxyethenyl)-3,5-cyclohexadiene-1,2-diol + NAD+ (R06783, EC 1.14.12.19). Catalysed by 3-phenylpropionate/trans-cinnamate dioxygenase ferredoxin reductase component: NQK81_20785, NQK81_36435; 3-phenylpropionate/trans-cinnamate dioxygenase ferredoxin component: NQK81_31965.
- p-Tolualdehyde => Toluate. p-Tolualdehyde + NADP+ + H2O <=> Toluate + NADPH + H+ (R05289, EC 1.2.1.28). Catalysed by benzaldehyde dehydrogenase (NAD): NQK81_18275.
- 2-Methylbenzaldehyde => o-Toluate. 2-Methylbenzaldehyde + NADP+ + H2O <=> o-Toluate + NADPH + H+ (R05663, EC 1.2.1.28). Catalysed by benzaldehyde dehydrogenase (NAD): NQK81_18275.
- 3-Methylbenzaldehyde => m-Methylbenzoate. 3-Methylbenzaldehyde + NADP+ + H2O <=> m-Methylbenzoate + NADPH + H+ (R05664, EC 1.2.1.28). Catalysed by benzaldehyde dehydrogenase (NAD): NQK81_18275.
- 2-Hydroxy-5-carboxymethylmuconate semialdehyde => 5-Carboxymethyl-2-hydroxymuconate. 2-Hydroxy-5-carboxymethylmuconate semialdehyde + NAD+ + H2O <=> 5-Carboxymethyl-2-hydroxymuconate + NADH + H+ (R04418, EC 1.2.1.60). Catalysed by 5-carboxymethyl-2-hydroxymuconic-semialdehyde dehydrogenase: hpaE (NQK81_44640).
- Benzaldehyde => Benzoate. Benzaldehyde + NAD+ + H2O <=> Benzoate + NADH + H+ (R01419, EC 1.2.1.28). Catalysed by benzaldehyde dehydrogenase (NAD): NQK81_18275.
- 4-Methylcatechol => 3-Methyl-cis,cis-hexadienedioate. 4-Methylcatechol + Oxygen <=> 3-Methyl-cis,cis-hexadienedioate (R05299, EC 1.13.11.1). Catalysed by catechol 1,2-dioxygenase: catA.
- 3,4-Dihydroxybenzoate => 3-Carboxy-cis,cis-muconate. 3,4-Dihydroxybenzoate + Oxygen <=> 3-Carboxy-cis,cis-muconate (R01631, EC 1.13.11.3). Catalysed by protocatechuate 3,4-dioxygenase, alpha subunit: pcaG (NQK81_36585); protocatechuate 3,4-dioxygenase, beta subunit: pcaH (NQK81_36580).
- 3-Carboxy-cis,cis-muconate => 2-Carboxy-2,5-dihydro-5-oxofuran-2-acetate. 2-Carboxy-2,5-dihydro-5-oxofuran-2-acetate <=> 3-Carboxy-cis,cis-muconate (R03307, EC 5.5.1.2). Catalysed by 3-carboxy-cis,cis-muconate cycloisomerase: NQK81_27460.
- 2-Carboxy-2,5-dihydro-5-oxofuran-2-acetate => 2-Oxo-2,3-dihydrofuran-5-acetate. 2-Carboxy-2,5-dihydro-5-oxofuran-2-acetate <=> 2-Oxo-2,3-dihydrofuran-5-acetate + CO2 (R03470, EC 4.1.1.44). Catalysed by 4-carboxymuconolactone decarboxylase: pcaC (NQK81_36595).
- 4-Hydroxybenzoate => 3,4-Dihydroxybenzoate. 4-Hydroxybenzoate + Oxygen + NADPH + H+ <=> 3,4-Dihydroxybenzoate + NADP+ + H2O (R01298, EC 1.14.13.2). Catalysed by p-hydroxybenzoate 3-monooxygenase: NQK81_04920, NQK81_16325.
- 3-Hydroxybenzaldehyde => 3-Hydroxybenzoate. 3-Hydroxybenzaldehyde + NAD+ + H2O <=> 3-Hydroxybenzoate + NADH + H+ (R07667, EC 1.2.1.28). Catalysed by benzaldehyde dehydrogenase (NAD): NQK81_18275.
- epsilon-Caprolactone => 6-Hydroxyhexanoic acid. epsilon-Caprolactone + H2O <=> 6-Hydroxyhexanoic acid (R03751, EC 3.1.1.17). Catalysed by gluconolactonase: NQK81_38340.
- Adipate semialdehyde => Adipate. Adipate semialdehyde + NADP+ + H2O <=> Adipate + NADPH + H+ (R05099, EC 1.2.1.4). Catalysed by NADP-dependent aldehyde dehydrogenase: NQK81_04430, NQK81_41980.
- 4-Hydroxyphenylacetate => 3,4-Dihydroxyphenylacetate. 4-Hydroxyphenylacetate + Oxygen + NADH + H+ <=> 3,4-Dihydroxyphenylacetate + NAD+ + H2O (R02698, EC 1.14.14.9). Catalysed by 4-hydroxyphenylacetate 3-monooxygenase: hpaB (NQK81_44670); flavin reductase (NADH): NQK81_44975.
- 3,4-Dihydroxy-9,10-secoandrosta-1,3,5(10)-triene-9,17-dione => 3-Hydroxy-5,9,17-trioxo-4,5:9,10-disecoandrosta-1(10),2-dien-4-oate. 3,4-Dihydroxy-9,10-secoandrosta-1,3,5(10)-triene-9,17-dione + Oxygen <=> 3-Hydroxy-5,9,17-trioxo-4,5:9,10-disecoandrosta-1(10),2-dien-4-oate (R04597, EC 1.13.11.25). Catalysed by 3,4-dihydroxy-9,10-secoandrosta-1,3,5(10)-triene-9,17-dione 4,5-dioxygenase: NQK81_09920.
- 3-Hydroxy-5,9,17-trioxo-4,5:9,10-disecoandrosta-1(10),2-dien-4-oate => 3-[(3aS,4S,7aS)-7a-Methyl-1,5-dioxo-octahydro-1H-inden-4-yl]propanoate. 3-Hydroxy-5,9,17-trioxo-4,5:9,10-disecoandrosta-1(10),2-dien-4-oate + H2O <=> 3-[(3aS,4S,7aS)-7a-Methyl-1,5-dioxo-octahydro-1H-inden-4-yl]propanoate + (2Z,4Z)-2-Hydroxyhexa-2,4-dienoate (R09883, EC 3.7.1.17). Catalysed by 4,5:9,10-diseco-3-hydroxy-5,9,17-trioxoandrosta-1(10),2-diene-4-oate hydrolase: NQK81_09925.
- Phenylpropanoate => cis-3-(Carboxy-ethyl)-3,5-cyclo-hexadiene-1,2-diol. Phenylpropanoate + Oxygen + NADH + H+ <=> cis-3-(Carboxy-ethyl)-3,5-cyclo-hexadiene-1,2-diol + NAD+ (R06782, EC 1.14.12.19). Catalysed by 3-phenylpropionate/trans-cinnamate dioxygenase ferredoxin reductase component: NQK81_20785, NQK81_36435; 3-phenylpropionate/trans-cinnamate dioxygenase ferredoxin component: NQK81_31965.
- 1-Hydroxymethylnaphthalene => 1-Naphthaldehyde. 1-Hydroxymethylnaphthalene + NAD+ <=> 1-Naphthaldehyde + NADH + H+ (R06917, EC 1.1.1.1). Catalysed by S-(hydroxymethyl)glutathione dehydrogenase / alcohol dehydrogenase: NQK81_11555; alcohol dehydrogenase, propanol-preferring: NQK81_29725.
- (2-Naphthyl)methanol => 2-Naphthaldehyde. (2-Naphthyl)methanol + NAD+ <=> 2-Naphthaldehyde + NADH + H+ (R06927, EC 1.1.1.1). Catalysed by S-(hydroxymethyl)glutathione dehydrogenase / alcohol dehydrogenase: NQK81_11555; alcohol dehydrogenase, propanol-preferring: NQK81_29725.

Name of this pathway: Degradation of aromatic compounds - Amycolatopsis roodepoortensis
KEGG pathway aroo01220
Class: Pathway map

Microorganisms are known to be capable of degrading diverse chemical substances including man-made chemicals in the environment that are mostly aromatic compounds. This diagram illustrates combination patterns of reaction modules for biodegradation of aromatic compounds, consisting of three main types of ring dihydroxylation modules, followed by meta- or ortho-cleavage modules, together with an optional preprocessing module for converting methyl group to carboxyl group on the aromatic ring.
